pyruvate fermentation to (S)-acetoin in an organism or community that the file does not name
Subsystem of BA (cumbof/muODE), a genome-scale metabolic model of an organism or community that the file does not name. It holds 8 reactions and 2 genes.

reaction | equation | compartment | EC | gene rule | PMID
Acetoin:NAD+ oxidoreductase | NAD + ACTN <=> H+ + NADH + DTYL | cytosol | 1.1.1.303 | AP009256_1_642 | -
pyruvate:pyruvate acetaldehydetransferase (decarboxylating) | H+ + 2 Pyruvate => CO2 + ALCTT | cytosol | 2.2.1.6 | AP009256_1_230 | -
2-Acetolactate pyruvate-lyase (carboxylating) | ALCTT + TPP <=> Pyruvate + 2-Hydroxyethyl-ThPP | cytosol | 2.2.1.6 | AP009256_1_230 | -
pyruvate:thiamin diphosphate acetaldehydetransferase (decarboxylating) | H+ + Pyruvate + TPP => CO2 + 2-Hydroxyethyl-ThPP | cytosol | 2.2.1.6 | AP009256_1_230 | -
(S)-2-Aceto-2-hydroxybutanoate pyruvate-lyase (carboxylating) | 2-Hydroxyethyl-ThPP + 2-Oxobutyrate <=> TPP + 2-Aceto-2-hydroxybutanoate | cytosol | 2.2.1.6 | AP009256_1_230 | -
(S)-2-Acetolactate pyruvate-lyase (carboxylating) | TPP + (2S)-2-hydroxy-2-methyl-3-oxobutanoate <=> Pyruvate + 2-Hydroxyethyl-ThPP | cytosol | 2.2.1.6 | AP009256_1_230 | -
pyruvate:2-oxobutanoate acetaldehydetransferase (decarboxylating) | H+ + Pyruvate + 2-Oxobutyrate => CO2 + 2-Aceto-2-hydroxybutanoate | cytosol | 2.2.1.6 | AP009256_1_230 | -
pyruvate:pyruvate acetaldehydetransferase (decarboxylating) | H+ + 2 Pyruvate => CO2 + (2S)-2-hydroxy-2-methyl-3-oxobutanoate | cytosol | 2.2.1.6 | AP009256_1_230 | -

Genes: AP009256_1_230, AP009256_1_642